Organism: Bos taurus
Category: Metabolic
Propagated by homology from PW025249

Summary
A triglyceride (TG, triacylglycerol, TAG, or triacylglyceride) is an ester derived from glycerol and three fatty acids. Triglycerides are the main constituents of body fat in humans and other animals, as well as vegetable fat. They are also present in the blood to enable the bidirectional transference of adipose fat and blood glucose from the liver, and are a major component of human skin oils (Wikipedia). De novo biosynthesis of triglycerides is also known as the phosphatidic acid pathway, and it is mainly associated with the liver and adipose tissue. All membrane-localized enzymes are coloured dark green in the image. First, dihydroxyacetone phosphate (or glycerone phosphate) from glycolysis is used by the cytosolic enzyme glycerol-3-phosphate dehydrogenase [NAD(+)] to synthesize sn-glycerol 3-phosphate. Second, the mitochondrial outer membrane enzyme glycerol-3-phosphate acyltransferase esterifies an acyl-group to the sn-1 position of sn-glycerol 3-phosphate to form 1-acyl-sn-glycerol 3-phosphate (lysophosphatidic acid or LPA). The next three steps are localized to the endoplasmic reticulum membrane. The enzyme 1-acyl-sn-glycerol-3-phosphate acyltransferase converts LPA into phosphatidic acid (1,2-diacyl-sn-glycerol 3-phosphate) by esterifying an acyl-group to the sn-2 position of the glycerol backbone. Next, magnesium-dependent phosphatidate phosphatase catalyzes the conversion of phosphatidic acid into diacylglycerol. Last, the enzyme diacylglycerol O-acyltransferase synthesizes triacylglycerol from diacylglycerol and a fatty acyl-CoA.

Steps
1. NADH + Dihydroxyacetone phosphate + Hydrogen Ion => NAD + Glycerol 3-phosphate; catalysed by Glycerol-3-phosphate dehydrogenase [NAD(+)], cytoplasmic (GPD1)
2. Linoleoyl-CoA + Glycerol 3-phosphate => Coenzyme A + LPA(18:2(9Z,12Z)/0:0); catalysed by Dihydroxyacetone phosphate acyltransferase (GNPAT)
3. Transport: LPA(18:2(9Z,12Z)/0:0) [Mitochondrial Outer Membrane] => LPA(18:2(9Z,12Z)/0:0) [Endoplasmic Reticulum Membrane]
4. LPA(18:2(9Z,12Z)/0:0) + Stearidonoyl-CoA => Coenzyme A + PA(18:2(9Z,12Z)/18:4(6Z,9Z,12Z,15Z)); catalysed by 1-acyl-sn-glycerol-3-phosphate acyltransferase alpha (AGPAT1)
5. Water + PA(18:2(9Z,12Z)/18:4(6Z,9Z,12Z,15Z)) => DG(18:2(9Z,12Z)/18:4(6Z,9Z,12Z,15Z)/0:0) + Phosphate; catalysed by Lipin 1 (LPIN1)
6. Clupanodonoyl-CoA + DG(18:2(9Z,12Z)/18:4(6Z,9Z,12Z,15Z)/0:0) => Coenzyme A + TG(18:2(9Z,12Z)/18:4(6Z,9Z,12Z,15Z)/22:5(7Z,10Z,13Z,16Z,19Z)); catalysed by Diacylglycerol O-acyltransferase 1 (DGAT1)

Linked pathways
Glycolysis via Dihydroxyacetone phosphate

Proteins
Glycerol-3-phosphate dehydrogenase [NAD(+)], cytoplasmic (GPD1, Q5EA88); Dihydroxyacetone phosphate acyltransferase (GNPAT, A4IF87); Lipin 1 (LPIN1, E1BPE8); Diacylglycerol O-acyltransferase 1 (DGAT1, Q8MK44); 1-acyl-sn-glycerol-3-phosphate acyltransferase alpha (AGPAT1, Q95JH2)

Metabolites
Clupanodonoyl-CoA; Coenzyme A; DG(18:2(9Z,12Z)/18:4(6Z,9Z,12Z,15Z)/0:0); Dihydroxyacetone phosphate; Glycerol 3-phosphate; Hydrogen Ion; LPA(18:2(9Z,12Z)/0:0); Linoleoyl-CoA; NAD; NADH; PA(18:2(9Z,12Z)/18:4(6Z,9Z,12Z,15Z)); Phosphate; Stearidonoyl-CoA; TG(18:2(9Z,12Z)/18:4(6Z,9Z,12Z,15Z)/22:5(7Z,10Z,13Z,16Z,19Z)); Water

References
PMID 8944226

Pathway: De Novo Triacylglycerol Biosynthesis TG(18:2(9Z,12Z)/18:4(6Z,9Z,12Z,15Z)/22:5(7Z,10Z,13Z,16Z,19Z)) (SMP0075454, PW076470)